Metabolic pathways - Rhodococcus pseudokoreensis (part 1 of 11)
KEGG pathway rpsk01100
Organism: Rhodococcus pseudokoreensis (Prokaryotes > Bacteria > Actinomycetota > Rhodococcus)
Projected from a reference pathway through KEGG orthologs, so not all of it need apply to this organism.
Class: Pathway map

## Fatty acid biosynthesis, elongation (module M00083, complete in this genome)
Step 1: Acetyl-[acyl-carrier protein] + Malonyl-[acyl-carrier protein] <=> Acetoacetyl-[acp]. Acetyl-[acyl-carrier protein] + Malonyl-[acyl-carrier protein] <=> Acetoacetyl-[acp] + CO2 + Acyl-carrier protein (R04355, EC 2.3.1.-). Catalysed by fatty acid synthase, bacteria type: JWS13_38845.
Step 2: Acetoacetyl-[acp] <=> (3R)-3-Hydroxybutanoyl-[acyl-carrier protein]. (3R)-3-Hydroxybutanoyl-[acyl-carrier protein] + NADP+ <=> Acetoacetyl-[acp] + NADPH + H+ (R04533, EC 1.1.1.100, 2.3.1.-). Catalysed by 3-oxoacyl-[acyl-carrier protein] reductase: JWS13_14970, JWS13_16095, JWS13_17465, JWS13_20750, JWS13_25780, fabG (JWS13_28935), JWS13_29590, JWS13_29890, JWS13_30665, fabG (JWS13_31190), fabG (JWS13_31450), fabG (JWS13_33645), JWS13_33675, JWS13_35010, JWS13_37285, JWS13_37885, fabG (JWS13_42345); fatty acid synthase, bacteria type: JWS13_38845.
Step 3: (3R)-3-Hydroxybutanoyl-[acyl-carrier protein] <=> But-2-enoyl-[acyl-carrier protein]. (3R)-3-Hydroxybutanoyl-[acyl-carrier protein] <=> But-2-enoyl-[acyl-carrier protein] + H2O (R04428, EC 2.3.1.-). Catalysed by fatty acid synthase, bacteria type: JWS13_38845.
Step 4: But-2-enoyl-[acyl-carrier protein] <=> Butyryl-[acp]. Butyryl-[acp] + NAD+ <=> But-2-enoyl-[acyl-carrier protein] + NADH + H+ (R04429, EC 2.3.1.-). Catalysed by fatty acid synthase, bacteria type: JWS13_38845.
Step 5: Butyryl-[acp] + Malonyl-[acyl-carrier protein] <=> 3-Oxohexanoyl-[acp]. Butyryl-[acp] + Malonyl-[acyl-carrier protein] <=> 3-Oxohexanoyl-[acp] + CO2 + Acyl-carrier protein (R04952, EC 2.3.1.-). Catalysed by fatty acid synthase, bacteria type: JWS13_38845.
Step 6: 3-Oxohexanoyl-[acp] <=> (3R)-3-Hydroxyhexanoyl-[acyl-carrier protein]. (3R)-3-Hydroxyhexanoyl-[acyl-carrier protein] + NADP+ <=> 3-Oxohexanoyl-[acp] + NADPH + H+ (R04953, EC 1.1.1.100, 2.3.1.-). Catalysed by 3-oxoacyl-[acyl-carrier protein] reductase: JWS13_14970, JWS13_16095, JWS13_17465, JWS13_20750, JWS13_25780, fabG, JWS13_29590, JWS13_29890, JWS13_30665, JWS13_33675, JWS13_35010, JWS13_37285, JWS13_37885; fatty acid synthase, bacteria type: JWS13_38845.
Step 7: (3R)-3-Hydroxyhexanoyl-[acyl-carrier protein] <=> trans-Hex-2-enoyl-[acp]. (3R)-3-Hydroxyhexanoyl-[acyl-carrier protein] <=> trans-Hex-2-enoyl-[acp] + H2O (R04954, EC 2.3.1.-). Catalysed by fatty acid synthase, bacteria type: JWS13_38845.
Step 8: trans-Hex-2-enoyl-[acp] <=> Hexanoyl-[acp]. Hexanoyl-[acp] + NAD+ <=> trans-Hex-2-enoyl-[acp] + NADH + H+ (R04955, EC 2.3.1.-). Catalysed by fatty acid synthase, bacteria type: JWS13_38845.
Step 9: Hexanoyl-[acp] + Malonyl-[acyl-carrier protein] <=> 3-Oxooctanoyl-[acp]. Hexanoyl-[acp] + Malonyl-[acyl-carrier protein] <=> 3-Oxooctanoyl-[acp] + CO2 + Acyl-carrier protein (R04957, EC 2.3.1.-). Catalysed by fatty acid synthase, bacteria type: JWS13_38845.
Step 10: 3-Oxooctanoyl-[acp] <=> (3R)-3-Hydroxyoctanoyl-[acyl-carrier protein]. (3R)-3-Hydroxyoctanoyl-[acyl-carrier protein] + NADP+ <=> 3-Oxooctanoyl-[acp] + NADPH + H+ (R04536, EC 1.1.1.100, 2.3.1.-). Catalysed by 3-oxoacyl-[acyl-carrier protein] reductase: JWS13_14970, JWS13_16095, JWS13_17465, JWS13_20750, JWS13_25780, fabG, JWS13_29590, JWS13_29890, JWS13_30665, JWS13_33675, JWS13_35010, JWS13_37285, JWS13_37885; fatty acid synthase, bacteria type: JWS13_38845.
Step 11: (3R)-3-Hydroxyoctanoyl-[acyl-carrier protein] <=> trans-Oct-2-enoyl-[acp]. (3R)-3-Hydroxyoctanoyl-[acyl-carrier protein] <=> trans-Oct-2-enoyl-[acp] + H2O (R04537, EC 2.3.1.-). Catalysed by fatty acid synthase, bacteria type: JWS13_38845.
Step 12: trans-Oct-2-enoyl-[acp] <=> Octanoyl-[acp]. Octanoyl-[acp] + NAD+ <=> trans-Oct-2-enoyl-[acp] + NADH + H+ (R04958, EC 2.3.1.-). Catalysed by fatty acid synthase, bacteria type: JWS13_38845.
Step 13: Octanoyl-[acp] + Malonyl-[acyl-carrier protein] <=> 3-Oxodecanoyl-[acp]. Octanoyl-[acp] + Malonyl-[acyl-carrier protein] <=> 3-Oxodecanoyl-[acp] + CO2 + Acyl-carrier protein (R04960, EC 2.3.1.-). Catalysed by fatty acid synthase, bacteria type: JWS13_38845.
Step 14: 3-Oxodecanoyl-[acp] <=> (3R)-3-Hydroxydecanoyl-[acyl-carrier protein]. (3R)-3-Hydroxydecanoyl-[acyl-carrier protein] + NADP+ <=> 3-Oxodecanoyl-[acp] + NADPH (R04534, EC 1.1.1.100, 2.3.1.-). Catalysed by 3-oxoacyl-[acyl-carrier protein] reductase: JWS13_14970, JWS13_16095, JWS13_17465, JWS13_20750, JWS13_25780, fabG, JWS13_29590, JWS13_29890, JWS13_30665, JWS13_33675, JWS13_35010, JWS13_37285, JWS13_37885; fatty acid synthase, bacteria type: JWS13_38845.
Step 15: (3R)-3-Hydroxydecanoyl-[acyl-carrier protein] <=> trans-Dec-2-enoyl-[acp]. (3R)-3-Hydroxydecanoyl-[acyl-carrier protein] <=> trans-Dec-2-enoyl-[acp] + H2O (R04535, EC 2.3.1.-). Catalysed by fatty acid synthase, bacteria type: JWS13_38845.
Step 16: trans-Dec-2-enoyl-[acp] <=> Decanoyl-[acp]. Decanoyl-[acp] + NAD+ <=> trans-Dec-2-enoyl-[acp] + NADH + H+ (R04961, EC 2.3.1.-). Catalysed by fatty acid synthase, bacteria type: JWS13_38845.
Step 17: Decanoyl-[acp] + Malonyl-[acyl-carrier protein] <=> 3-Oxododecanoyl-[acp]. Decanoyl-[acp] + Malonyl-[acyl-carrier protein] <=> 3-Oxododecanoyl-[acp] + CO2 + Acyl-carrier protein (R04963, EC 2.3.1.-). Catalysed by fatty acid synthase, bacteria type: JWS13_38845.
Step 18: 3-Oxododecanoyl-[acp] <=> (3R)-3-Hydroxydodecanoyl-[acyl-carrier protein]. (3R)-3-Hydroxydodecanoyl-[acyl-carrier protein] + NADP+ <=> 3-Oxododecanoyl-[acp] + NADPH + H+ (R04964, EC 1.1.1.100, 2.3.1.-). Catalysed by 3-oxoacyl-[acyl-carrier protein] reductase: JWS13_14970, JWS13_16095, JWS13_17465, JWS13_20750, JWS13_25780, fabG, JWS13_29590, JWS13_29890, JWS13_30665, JWS13_33675, JWS13_35010, JWS13_37285, JWS13_37885; fatty acid synthase, bacteria type: JWS13_38845.
Step 19: (3R)-3-Hydroxydodecanoyl-[acyl-carrier protein] <=> trans-Dodec-2-enoyl-[acp]. (3R)-3-Hydroxydodecanoyl-[acyl-carrier protein] <=> trans-Dodec-2-enoyl-[acp] + H2O (R04965, EC 2.3.1.-). Catalysed by fatty acid synthase, bacteria type: JWS13_38845.
Step 20: trans-Dodec-2-enoyl-[acp] <=> Dodecanoyl-[acyl-carrier protein]. Dodecanoyl-[acyl-carrier protein] + NAD+ <=> trans-Dodec-2-enoyl-[acp] + NADH + H+ (R04724, EC 2.3.1.-). Catalysed by fatty acid synthase, bacteria type: JWS13_38845.
Step 21: Dodecanoyl-[acyl-carrier protein] + Malonyl-[acyl-carrier protein] <=> 3-Oxotetradecanoyl-[acp]. Dodecanoyl-[acyl-carrier protein] + Malonyl-[acyl-carrier protein] <=> 3-Oxotetradecanoyl-[acp] + CO2 + Acyl-carrier protein (R04726, EC 2.3.1.-). Catalysed by fatty acid synthase, bacteria type: JWS13_38845.
Step 22: 3-Oxotetradecanoyl-[acp] <=> (3R)-3-Hydroxytetradecanoyl-[acyl-carrier protein]. (3R)-3-Hydroxytetradecanoyl-[acyl-carrier protein] + NADP+ <=> 3-Oxotetradecanoyl-[acp] + NADPH + H+ (R04566, EC 1.1.1.100, 2.3.1.-). Catalysed by 3-oxoacyl-[acyl-carrier protein] reductase: JWS13_14970, JWS13_16095, JWS13_17465, JWS13_20750, JWS13_25780, fabG, JWS13_29590, JWS13_29890, JWS13_30665, JWS13_33675, JWS13_35010, JWS13_37285, JWS13_37885; fatty acid synthase, bacteria type: JWS13_38845.
Step 23: (3R)-3-Hydroxytetradecanoyl-[acyl-carrier protein] <=> trans-Tetradec-2-enoyl-[acp]. (3R)-3-Hydroxytetradecanoyl-[acyl-carrier protein] <=> trans-Tetradec-2-enoyl-[acp] + H2O (R04568, EC 2.3.1.-). Catalysed by fatty acid synthase, bacteria type: JWS13_38845.
Step 24: trans-Tetradec-2-enoyl-[acp] <=> Tetradecanoyl-[acp]. Tetradecanoyl-[acp] + NAD+ <=> trans-Tetradec-2-enoyl-[acp] + NADH + H+ (R04966, EC 2.3.1.-). Catalysed by fatty acid synthase, bacteria type: JWS13_38845.
Step 25: Tetradecanoyl-[acp] + Malonyl-[acyl-carrier protein] <=> 3-Oxohexadecanoyl-[acp]. Tetradecanoyl-[acp] + Malonyl-[acyl-carrier protein] <=> 3-Oxohexadecanoyl-[acp] + CO2 + Acyl-carrier protein (R04968, EC 2.3.1.-). Catalysed by fatty acid synthase, bacteria type: JWS13_38845.
Step 26: 3-Oxohexadecanoyl-[acp] <=> (3R)-3-Hydroxypalmitoyl-[acyl-carrier protein]. (3R)-3-Hydroxypalmitoyl-[acyl-carrier protein] + NADP+ <=> 3-Oxohexadecanoyl-[acp] + NADPH + H+ (R04543, EC 1.1.1.100, 2.3.1.-). Catalysed by 3-oxoacyl-[acyl-carrier protein] reductase: JWS13_14970, JWS13_16095, JWS13_17465, JWS13_20750, JWS13_25780, fabG, JWS13_29590, JWS13_29890, JWS13_30665, JWS13_33675, JWS13_35010, JWS13_37285, JWS13_37885; fatty acid synthase, bacteria type: JWS13_38845.
Step 27: (3R)-3-Hydroxypalmitoyl-[acyl-carrier protein] <=> trans-Hexadec-2-enoyl-[acp]. (3R)-3-Hydroxypalmitoyl-[acyl-carrier protein] <=> trans-Hexadec-2-enoyl-[acp] + H2O (R04544, EC 2.3.1.-). Catalysed by fatty acid synthase, bacteria type: JWS13_38845.
Step 28: trans-Hexadec-2-enoyl-[acp] <=> Hexadecanoyl-[acp]. Hexadecanoyl-[acp] + NAD+ <=> trans-Hexadec-2-enoyl-[acp] + NADH + H+ (R04969, EC 2.3.1.-). Catalysed by fatty acid synthase, bacteria type: JWS13_38845.

## beta-Oxidation (module M00087, complete in this genome)
Step 1: Palmitoyl-CoA <=> trans-Hexadec-2-enoyl-CoA. Palmitoyl-CoA + FAD <=> trans-Hexadec-2-enoyl-CoA + FADH2 (R01279, EC 1.3.3.6, 1.3.8.7, 1.3.8.8). Catalysed by acyl-CoA oxidase: JWS13_35390; acyl-CoA dehydrogenase: JWS13_08150, JWS13_09180, JWS13_11705, JWS13_12945, JWS13_15150, JWS13_18225, JWS13_19595, JWS13_19800, JWS13_20265, JWS13_23250, JWS13_25560, JWS13_28285, JWS13_28290, JWS13_28465, JWS13_28780, JWS13_29395, JWS13_29495, JWS13_29595, JWS13_29630, JWS13_30660, JWS13_30775, JWS13_31055, JWS13_31520, JWS13_31755, JWS13_31800, JWS13_32570, JWS13_33665, JWS13_35940, JWS13_36245, JWS13_38435, JWS13_42695; long-chain-acyl-CoA dehydrogenase: JWS13_07585, JWS13_23305, JWS13_31865, JWS13_33890.
Step 2: trans-Hexadec-2-enoyl-CoA <=> (S)-3-Hydroxyhexadecanoyl-CoA. (S)-3-Hydroxyhexadecanoyl-CoA <=> trans-Hexadec-2-enoyl-CoA + H2O (R04738, EC 4.2.1.17). Catalysed by enoyl-CoA hydratase: JWS13_08915, JWS13_19900, JWS13_22585, JWS13_38290; 3-hydroxyacyl-CoA dehydrogenase / enoyl-CoA hydratase / 3-hydroxybutyryl-CoA epimerase: JWS13_22035.
Step 3: (S)-3-Hydroxyhexadecanoyl-CoA <=> 3-Oxopalmitoyl-CoA. (S)-3-Hydroxyhexadecanoyl-CoA + NAD+ <=> 3-Oxopalmitoyl-CoA + NADH + H+ (R04737, EC 1.1.1.35). Catalysed by 3-hydroxyacyl-CoA dehydrogenase / enoyl-CoA hydratase / 3-hydroxybutyryl-CoA epimerase: JWS13_22035; 3-hydroxyacyl-CoA dehydrogenase: JWS13_05005, JWS13_29540, JWS13_43280.
Step 4: 3-Oxopalmitoyl-CoA <=> Tetradecanoyl-CoA + Acetyl-CoA. Tetradecanoyl-CoA + Acetyl-CoA <=> CoA + 3-Oxopalmitoyl-CoA (R03991, EC 2.3.1.16). Catalysed by acetyl-CoA acyltransferase: JWS13_12100, JWS13_18585, JWS13_19210, JWS13_43270, JWS13_07260, JWS13_13855, JWS13_16715, JWS13_19760, JWS13_20275, JWS13_23325, JWS13_27220, JWS13_29385, JWS13_29490, JWS13_29600, JWS13_30670, JWS13_31815, JWS13_33910.
Step 5: Tetradecanoyl-CoA <=> trans-Tetradec-2-enoyl-CoA. Tetradecanoyl-CoA + FAD <=> trans-Tetradec-2-enoyl-CoA + FADH2 (R03990, EC 1.3.3.6, 1.3.8.7, 1.3.8.8). Catalysed by acyl-CoA oxidase: JWS13_35390; acyl-CoA dehydrogenase: JWS13_08150, JWS13_09180, JWS13_11705, JWS13_12945, JWS13_15150, JWS13_18225, JWS13_19595, JWS13_19800, JWS13_20265, JWS13_23250, JWS13_25560, JWS13_28285, JWS13_28290, JWS13_28465, JWS13_28780, JWS13_29395, JWS13_29495, JWS13_29595, JWS13_29630, JWS13_30660, JWS13_30775, JWS13_31055, JWS13_31520, JWS13_31755, JWS13_31800, JWS13_32570, JWS13_33665, JWS13_35940, JWS13_36245, JWS13_38435, JWS13_42695; long-chain-acyl-CoA dehydrogenase: JWS13_07585, JWS13_23305, JWS13_31865, JWS13_33890.
Step 6: trans-Tetradec-2-enoyl-CoA <=> (S)-3-Hydroxytetradecanoyl-CoA. (S)-3-Hydroxytetradecanoyl-CoA <=> trans-Tetradec-2-enoyl-CoA + H2O (R04740, EC 4.2.1.17). Catalysed by enoyl-CoA hydratase: JWS13_08915, JWS13_19900, JWS13_22585, JWS13_38290; 3-hydroxyacyl-CoA dehydrogenase / enoyl-CoA hydratase / 3-hydroxybutyryl-CoA epimerase: JWS13_22035.
Step 7: (S)-3-Hydroxytetradecanoyl-CoA <=> 3-Oxotetradecanoyl-CoA. (S)-3-Hydroxytetradecanoyl-CoA + NAD+ <=> 3-Oxotetradecanoyl-CoA + NADH (R04739, EC 1.1.1.35). Catalysed by 3-hydroxyacyl-CoA dehydrogenase / enoyl-CoA hydratase / 3-hydroxybutyryl-CoA epimerase: JWS13_22035; 3-hydroxyacyl-CoA dehydrogenase: JWS13_05005, JWS13_29540, JWS13_43280.
Step 8: 3-Oxotetradecanoyl-CoA <=> Lauroyl-CoA + Acetyl-CoA. Lauroyl-CoA + Acetyl-CoA <=> CoA + 3-Oxotetradecanoyl-CoA (R03858, EC 2.3.1.16). Catalysed by acetyl-CoA acyltransferase: JWS13_12100, JWS13_18585, JWS13_19210, JWS13_43270, JWS13_07260, JWS13_13855, JWS13_16715, JWS13_19760, JWS13_20275, JWS13_23325, JWS13_27220, JWS13_29385, JWS13_29490, JWS13_29600, JWS13_30670, JWS13_31815, JWS13_33910.
Step 9: Lauroyl-CoA <=> 2-trans-Dodecenoyl-CoA. Lauroyl-CoA + FAD <=> 2-trans-Dodecenoyl-CoA + FADH2 (R03857, EC 1.3.3.6, 1.3.8.7, 1.3.8.8). Catalysed by acyl-CoA oxidase: JWS13_35390; acyl-CoA dehydrogenase: JWS13_08150, JWS13_09180, JWS13_11705, JWS13_12945, JWS13_15150, JWS13_18225, JWS13_19595, JWS13_19800, JWS13_20265, JWS13_23250, JWS13_25560, JWS13_28285, JWS13_28290, JWS13_28465, JWS13_28780, JWS13_29395, JWS13_29495, JWS13_29595, JWS13_29630, JWS13_30660, JWS13_30775, JWS13_31055, JWS13_31520, JWS13_31755, JWS13_31800, JWS13_32570, JWS13_33665, JWS13_35940, JWS13_36245, JWS13_38435, JWS13_42695; long-chain-acyl-CoA dehydrogenase: JWS13_07585, JWS13_23305, JWS13_31865, JWS13_33890.
Step 10: 2-trans-Dodecenoyl-CoA <=> (S)-3-Hydroxydodecanoyl-CoA. (S)-3-Hydroxydodecanoyl-CoA <=> 2-trans-Dodecenoyl-CoA + H2O (R04170, EC 4.2.1.17). Catalysed by enoyl-CoA hydratase: JWS13_08915, JWS13_19900, JWS13_22585, JWS13_38290; 3-hydroxyacyl-CoA dehydrogenase / enoyl-CoA hydratase / 3-hydroxybutyryl-CoA epimerase: JWS13_22035.
Step 11: (S)-3-Hydroxydodecanoyl-CoA <=> 3-Oxododecanoyl-CoA. (S)-3-Hydroxydodecanoyl-CoA + NAD+ <=> 3-Oxododecanoyl-CoA + NADH + H+ (R04741, EC 1.1.1.35). Catalysed by 3-hydroxyacyl-CoA dehydrogenase / enoyl-CoA hydratase / 3-hydroxybutyryl-CoA epimerase: JWS13_22035; 3-hydroxyacyl-CoA dehydrogenase: JWS13_05005, JWS13_29540, JWS13_43280.
Step 12: 3-Oxododecanoyl-CoA <=> Decanoyl-CoA + Acetyl-CoA. Decanoyl-CoA + Acetyl-CoA <=> CoA + 3-Oxododecanoyl-CoA (R04742, EC 2.3.1.16). Catalysed by acetyl-CoA acyltransferase: JWS13_12100, JWS13_18585, JWS13_19210, JWS13_43270, JWS13_07260, JWS13_13855, JWS13_16715, JWS13_19760, JWS13_20275, JWS13_23325, JWS13_27220, JWS13_29385, JWS13_29490, JWS13_29600, JWS13_30670, JWS13_31815, JWS13_33910.
Step 13: Decanoyl-CoA <=> trans-Dec-2-enoyl-CoA. Decanoyl-CoA + FAD <=> trans-Dec-2-enoyl-CoA + FADH2 (R04754, EC 1.3.3.6, 1.3.8.7, 1.3.8.8). Catalysed by acyl-CoA oxidase: JWS13_35390; acyl-CoA dehydrogenase: JWS13_08150, JWS13_09180, JWS13_11705, JWS13_12945, JWS13_15150, JWS13_18225, JWS13_19595, JWS13_19800, JWS13_20265, JWS13_23250, JWS13_25560, JWS13_28285, JWS13_28290, JWS13_28465, JWS13_28780, JWS13_29395, JWS13_29495, JWS13_29595, JWS13_29630, JWS13_30660, JWS13_30775, JWS13_31055, JWS13_31520, JWS13_31755, JWS13_31800, JWS13_32570, JWS13_33665, JWS13_35940, JWS13_36245, JWS13_38435, JWS13_42695; long-chain-acyl-CoA dehydrogenase: JWS13_07585, JWS13_23305, JWS13_31865, JWS13_33890.
Step 14: trans-Dec-2-enoyl-CoA <=> (S)-Hydroxydecanoyl-CoA. (S)-Hydroxydecanoyl-CoA <=> trans-Dec-2-enoyl-CoA + H2O (R04744, EC 4.2.1.17). Catalysed by enoyl-CoA hydratase: JWS13_08915, JWS13_19900, JWS13_22585, JWS13_38290; 3-hydroxyacyl-CoA dehydrogenase / enoyl-CoA hydratase / 3-hydroxybutyryl-CoA epimerase: JWS13_22035.
Step 15: (S)-Hydroxydecanoyl-CoA <=> 3-Oxodecanoyl-CoA. (S)-Hydroxydecanoyl-CoA + NAD+ <=> 3-Oxodecanoyl-CoA + NADH + H+ (R04743, EC 1.1.1.35). Catalysed by 3-hydroxyacyl-CoA dehydrogenase: JWS13_05005, JWS13_29540, JWS13_43280.
Step 16: 3-Oxodecanoyl-CoA <=> Octanoyl-CoA + Acetyl-CoA. Octanoyl-CoA + Acetyl-CoA <=> CoA + 3-Oxodecanoyl-CoA (R03778, EC 2.3.1.16). Catalysed by acetyl-CoA acyltransferase: JWS13_12100, JWS13_18585, JWS13_19210, JWS13_43270, JWS13_07260, JWS13_13855, JWS13_16715, JWS13_19760, JWS13_20275, JWS13_23325, JWS13_27220, JWS13_29385, JWS13_29490, JWS13_29600, JWS13_30670, JWS13_31815, JWS13_33910.
Step 17: Octanoyl-CoA <=> trans-Oct-2-enoyl-CoA. Octanoyl-CoA + FAD <=> trans-Oct-2-enoyl-CoA + FADH2 (R03777, EC 1.3.3.6, 1.3.8.7, 1.3.8.8). Catalysed by acyl-CoA oxidase: JWS13_35390; acyl-CoA dehydrogenase: JWS13_08150, JWS13_09180, JWS13_11705, JWS13_12945, JWS13_15150, JWS13_18225, JWS13_19595, JWS13_19800, JWS13_20265, JWS13_23250, JWS13_25560, JWS13_28285, JWS13_28290, JWS13_28465, JWS13_28780, JWS13_29395, JWS13_29495, JWS13_29595, JWS13_29630, JWS13_30660, JWS13_30775, JWS13_31055, JWS13_31520, JWS13_31755, JWS13_31800, JWS13_32570, JWS13_33665, JWS13_35940, JWS13_36245, JWS13_38435, JWS13_42695; long-chain-acyl-CoA dehydrogenase: JWS13_07585, JWS13_23305, JWS13_31865, JWS13_33890.
Step 18: trans-Oct-2-enoyl-CoA <=> (S)-3-Hydroxyoctanoyl-CoA. (S)-3-Hydroxyoctanoyl-CoA <=> trans-Oct-2-enoyl-CoA + H2O (R04746, EC 4.2.1.17). Catalysed by enoyl-CoA hydratase: JWS13_08915, JWS13_19900, JWS13_22585, JWS13_38290; 3-hydroxyacyl-CoA dehydrogenase / enoyl-CoA hydratase / 3-hydroxybutyryl-CoA epimerase: JWS13_22035.
Step 19: (S)-3-Hydroxyoctanoyl-CoA <=> 3-Oxooctanoyl-CoA. (S)-3-Hydroxyoctanoyl-CoA + NAD+ <=> 3-Oxooctanoyl-CoA + NADH + H+ (R04745, EC 1.1.1.35). Catalysed by 3-hydroxyacyl-CoA dehydrogenase / enoyl-CoA hydratase / 3-hydroxybutyryl-CoA epimerase: JWS13_22035; 3-hydroxyacyl-CoA dehydrogenase: JWS13_05005, JWS13_29540, JWS13_43280.
Step 20: 3-Oxooctanoyl-CoA <=> Hexanoyl-CoA + Acetyl-CoA. Hexanoyl-CoA + Acetyl-CoA <=> CoA + 3-Oxooctanoyl-CoA (R04747, EC 2.3.1.16). Catalysed by acetyl-CoA acyltransferase: JWS13_12100, JWS13_18585, JWS13_19210, JWS13_43270, JWS13_07260, JWS13_13855, JWS13_16715, JWS13_19760, JWS13_20275, JWS13_23325, JWS13_27220, JWS13_29385, JWS13_29490, JWS13_29600, JWS13_30670, JWS13_31815, JWS13_33910.
Step 21: Hexanoyl-CoA <=> trans-Hex-2-enoyl-CoA. Hexanoyl-CoA + FAD <=> trans-Hex-2-enoyl-CoA + FADH2 (R04751, EC 1.3.3.6, 1.3.8.7, 1.3.8.8). Catalysed by acyl-CoA oxidase: JWS13_35390; acyl-CoA dehydrogenase: JWS13_08150, JWS13_09180, JWS13_11705, JWS13_12945, JWS13_15150, JWS13_18225, JWS13_19595, JWS13_19800, JWS13_20265, JWS13_23250, JWS13_25560, JWS13_28285, JWS13_28290, JWS13_28465, JWS13_28780, JWS13_29395, JWS13_29495, JWS13_29595, JWS13_29630, JWS13_30660, JWS13_30775, JWS13_31055, JWS13_31520, JWS13_31755, JWS13_31800, JWS13_32570, JWS13_33665, JWS13_35940, JWS13_36245, JWS13_38435, JWS13_42695; long-chain-acyl-CoA dehydrogenase: JWS13_07585, JWS13_23305, JWS13_31865, JWS13_33890.
Step 22: trans-Hex-2-enoyl-CoA <=> (S)-Hydroxyhexanoyl-CoA. (S)-Hydroxyhexanoyl-CoA <=> trans-Hex-2-enoyl-CoA + H2O (R04749, EC 4.2.1.17). Catalysed by enoyl-CoA hydratase: JWS13_08915, JWS13_19900, JWS13_22585, JWS13_38290; 3-hydroxyacyl-CoA dehydrogenase / enoyl-CoA hydratase / 3-hydroxybutyryl-CoA epimerase: JWS13_22035.
Step 23: (S)-Hydroxyhexanoyl-CoA <=> 3-Oxohexanoyl-CoA. (S)-Hydroxyhexanoyl-CoA + NAD+ <=> 3-Oxohexanoyl-CoA + NADH + H+ (R04748, EC 1.1.1.35). Catalysed by 3-hydroxyacyl-CoA dehydrogenase / enoyl-CoA hydratase / 3-hydroxybutyryl-CoA epimerase: JWS13_22035; 3-hydroxyacyl-CoA dehydrogenase: JWS13_05005, JWS13_29540, JWS13_43280.
Step 24: 3-Oxohexanoyl-CoA <=> Butanoyl-CoA + Acetyl-CoA. Acetyl-CoA + Butanoyl-CoA <=> CoA + 3-Oxohexanoyl-CoA (R01177, EC 2.3.1.16, 2.3.1.9). Catalysed by acetyl-CoA C-acetyltransferase: JWS13_04060, JWS13_05030, JWS13_05445, JWS13_11975, JWS13_12100, JWS13_12665, JWS13_13195, JWS13_15145, JWS13_15765, JWS13_16090, JWS13_18560, JWS13_18585, JWS13_18790, JWS13_19210, JWS13_22040, JWS13_23635, JWS13_26375, JWS13_26850, JWS13_27230, JWS13_28950, JWS13_28960, JWS13_31150, JWS13_31160, JWS13_31455, JWS13_32380, JWS13_35030, JWS13_36240, JWS13_37875, JWS13_38680, JWS13_39555, JWS13_43270, JWS13_45070; acetyl-CoA acyltransferase: JWS13_12100, JWS13_18585, JWS13_19210, JWS13_43270, JWS13_07260, JWS13_13855, JWS13_16715, JWS13_19760, JWS13_20275, JWS13_23325, JWS13_27220, JWS13_29385, JWS13_29490, JWS13_29600, JWS13_30670, JWS13_31815, JWS13_33910.
Step 25: Butanoyl-CoA <=> Crotonoyl-CoA. Butanoyl-CoA + FAD <=> FADH2 + Crotonoyl-CoA (R01175, EC 1.3.3.6, 1.3.8.7). Catalysed by acyl-CoA oxidase: JWS13_35390; acyl-CoA dehydrogenase: JWS13_08150, JWS13_09180, JWS13_11705, JWS13_12945, JWS13_15150, JWS13_18225, JWS13_19595, JWS13_19800, JWS13_20265, JWS13_23250, JWS13_25560, JWS13_28285, JWS13_28290, JWS13_28465, JWS13_28780, JWS13_29395, JWS13_29495, JWS13_29595, JWS13_29630, JWS13_30660, JWS13_30775, JWS13_31055, JWS13_31520, JWS13_31755, JWS13_31800, JWS13_32570, JWS13_33665, JWS13_35940, JWS13_36245, JWS13_38435, JWS13_42695.
Step 26: Crotonoyl-CoA <=> (S)-3-Hydroxybutanoyl-CoA. (S)-3-Hydroxybutanoyl-CoA <=> Crotonoyl-CoA + H2O (R03026, EC 4.2.1.150, 4.2.1.17). Catalysed by enoyl-CoA hydratase: JWS13_08915, JWS13_19900, JWS13_22585, JWS13_38290; short-chain-enoyl-CoA hydratase: JWS13_32610; 3-hydroxyacyl-CoA dehydrogenase / enoyl-CoA hydratase / 3-hydroxybutyryl-CoA epimerase: JWS13_22035.
Step 27: (S)-3-Hydroxybutanoyl-CoA <=> Acetoacetyl-CoA. (S)-3-Hydroxybutanoyl-CoA + NAD+ <=> Acetoacetyl-CoA + NADH + H+ (R01975, EC 1.1.1.35). Catalysed by 3-hydroxyacyl-CoA dehydrogenase / enoyl-CoA hydratase / 3-hydroxybutyryl-CoA epimerase: JWS13_22035; 3-hydroxyacyl-CoA dehydrogenase: JWS13_05005, JWS13_29540, JWS13_43280.
Step 28: Acetoacetyl-CoA <=> Acetyl-CoA. 2 Acetyl-CoA <=> CoA + Acetoacetyl-CoA (R00238, EC 2.3.1.16, 2.3.1.9). Catalysed by acetyl-CoA C-acetyltransferase: JWS13_04060, JWS13_05030, JWS13_05445, JWS13_11975, JWS13_12100, JWS13_12665, JWS13_13195, JWS13_15145, JWS13_15765, JWS13_16090, JWS13_18560, JWS13_18585, JWS13_18790, JWS13_19210, JWS13_22040, JWS13_23635, JWS13_26375, JWS13_26850, JWS13_27230, JWS13_28950, JWS13_28960, JWS13_31150, JWS13_31160, JWS13_31455, JWS13_32380, JWS13_35030, JWS13_36240, JWS13_37875, JWS13_38680, JWS13_39555, JWS13_43270, JWS13_45070; acetyl-CoA acyltransferase: JWS13_12100, JWS13_18585, JWS13_19210, JWS13_43270, JWS13_07260, JWS13_13855, JWS13_16715, JWS13_19760, JWS13_20275, JWS13_23325, JWS13_27220, JWS13_29385, JWS13_29490, JWS13_29600, JWS13_30670, JWS13_31815, JWS13_33910.

## Citrate cycle (TCA cycle, Krebs cycle) (module M00009, complete in this genome)
Step 1: Acetyl-CoA + Oxaloacetate <=> Citrate. Citrate + CoA <=> Acetyl-CoA + H2O + Oxaloacetate (R00351, EC 2.3.3.1, 2.3.3.5). Catalysed by citrate synthase: JWS13_17035, JWS13_17055, JWS13_26935.
Step 2: Citrate <=> Isocitrate. Citrate <=> cis-Aconitate + H2O (R01325, EC 4.2.1.3). Catalysed by aconitate hydratase: JWS13_00645, acnA (JWS13_06475), JWS13_33330. Then: Isocitrate <=> cis-Aconitate + H2O (R01900, EC 4.2.1.3). Catalysed by aconitate hydratase: JWS13_00645, acnA, JWS13_33330. Alternatively: Citrate <=> Isocitrate (R01324, EC 4.2.1.3). Catalysed by aconitate hydratase: JWS13_00645, acnA, JWS13_33330.
Step 3: Isocitrate <=> 2-Oxoglutarate. Isocitrate + NADP+ <=> Oxalosuccinate + NADPH + H+ (R01899, EC 1.1.1.42). Catalysed by isocitrate dehydrogenase: JWS13_09970, JWS13_18660. Then: Oxalosuccinate <=> 2-Oxoglutarate + CO2 (R00268, EC 1.1.1.42). Catalysed by isocitrate dehydrogenase: JWS13_09970, JWS13_18660. Alternatively: Isocitrate + NADP+ <=> 2-Oxoglutarate + CO2 + NADPH + H+ (R00267, EC 1.1.1.42). Catalysed by isocitrate dehydrogenase: JWS13_09970, JWS13_18660.
Step 4: 2-Oxoglutarate + Enzyme N6-(lipoyl)lysine => [Dihydrolipoyllysine-residue succinyltransferase] S-succinyldihydrolipoyllysine. 2-Oxoglutarate + Thiamin diphosphate <=> 3-Carboxy-1-hydroxypropyl-ThPP + CO2 (R00621, EC 1.2.4.2). Catalysed by multifunctional 2-oxoglutarate metabolism enzyme: JWS13_11140. Then: 3-Carboxy-1-hydroxypropyl-ThPP + Enzyme N6-(lipoyl)lysine <=> [Dihydrolipoyllysine-residue succinyltransferase] S-succinyldihydrolipoyllysine + Thiamin diphosphate (R03316, EC 1.2.4.2). Catalysed by multifunctional 2-oxoglutarate metabolism enzyme: JWS13_11140. Alternatively: 2-Oxoglutarate + Enzyme N6-(lipoyl)lysine <=> [Dihydrolipoyllysine-residue succinyltransferase] S-succinyldihydrolipoyllysine + CO2 (R01700, EC 1.2.4.2). Catalysed by multifunctional 2-oxoglutarate metabolism enzyme: JWS13_11140.
Step 5: [Dihydrolipoyllysine-residue succinyltransferase] S-succinyldihydrolipoyllysine => Succinyl-CoA + Enzyme N6-(dihydrolipoyl)lysine. Succinyl-CoA + Enzyme N6-(dihydrolipoyl)lysine <=> CoA + [Dihydrolipoyllysine-residue succinyltransferase] S-succinyldihydrolipoyllysine (R02570, EC 2.3.1.61). Catalysed by 2-oxoglutarate dehydrogenase E2 component (dihydrolipoamide succinyltransferase): JWS13_01325, JWS13_43190; multifunctional 2-oxoglutarate metabolism enzyme: JWS13_11140.
Step 6: Enzyme N6-(dihydrolipoyl)lysine <=> Enzyme N6-(lipoyl)lysine. Enzyme N6-(dihydrolipoyl)lysine + NAD+ <=> Enzyme N6-(lipoyl)lysine + NADH + H+ (R07618, EC 1.8.1.4). Catalysed by dihydrolipoyl dehydrogenase: lpdA (JWS13_15655), lpdA (JWS13_18870), lpdA (JWS13_27000), lpdA (JWS13_27940), lpdA (JWS13_29285), lpdA (JWS13_34675).
- Alternative to steps 4-5: 2-Oxoglutarate <=> Succinyl-CoA. 2 Reduced ferredoxin + Succinyl-CoA + CO2 + 2 H+ <=> 2 Oxidized ferredoxin + 2-Oxoglutarate + CoA (R01197, EC 1.2.7.11, 1.2.7.3). Catalysed by 2-oxoglutarate/2-oxoacid ferredoxin oxidoreductase subunit alpha: JWS13_33405; 2-oxoglutarate/2-oxoacid ferredoxin oxidoreductase subunit beta: JWS13_33410.
Step 7: Succinyl-CoA <=> Succinate. ATP + Succinate + CoA <=> ADP + Orthophosphate + Succinyl-CoA (R00405, EC 6.2.1.5). Catalysed by succinyl-CoA synthetase alpha subunit: sucD (JWS13_13710); succinyl-CoA synthetase beta subunit: sucC (JWS13_13715). Alternatively: Succinyl-CoA + Acetate <=> Acetyl-CoA + Succinate (R10343, EC 2.8.3.18). Catalysed by succinyl-CoA:acetate CoA-transferase: JWS13_29975.
Step 8: Succinate <=> Fumarate. Quinone + Succinate <=> Hydroquinone + Fumarate (R02164, EC 1.3.5.1). Catalysed by succinate dehydrogenase flavoprotein subunit: JWS13_09930, JWS13_40970; succinate dehydrogenase iron-sulfur subunit: JWS13_00640, JWS13_09935, JWS13_40975; succinate dehydrogenase cytochrome b subunit: sdhC (JWS13_09920); succinate dehydrogenase membrane anchor subunit: JWS13_09925.
Step 9: Fumarate <=> (S)-Malate. (S)-Malate <=> Fumarate + H2O (R01082, EC 4.2.1.2). Catalysed by fumarate hydratase, class I: JWS13_11690; fumarate hydratase, class II: JWS13_11855.
Step 10: (S)-Malate <=> Oxaloacetate. (S)-Malate + NAD+ <=> Oxaloacetate + NADH + H+ (R00342, EC 1.1.1.37). Catalysed by malate dehydrogenase: JWS13_09940, JWS13_19655. Alternatively: (S)-Malate + Quinone <=> Oxaloacetate + Hydroquinone (R00361, EC 1.1.5.4). Catalysed by malate dehydrogenase (quinone): mqo (JWS13_08240).

## Catechol meta-cleavage, catechol => acetyl-CoA / 4-methylcatechol => propanoyl-CoA (module M00569, complete in this genome)
Step 1: Catechol <=> 2-Hydroxymuconate semialdehyde. Catechol + Oxygen <=> 2-Hydroxymuconate semialdehyde (R00816, EC 1.13.11.2). Catalysed by catechol 2,3-dioxygenase: JWS13_24125.
Step 2: 2-Hydroxymuconate semialdehyde <=> 2-Hydroxymuconate. 2-Hydroxymuconate semialdehyde + NAD+ + H2O <=> 2-Hydroxymuconate + NADH + H+ (R02762, EC 1.2.1.85). Catalysed by aminomuconate-semialdehyde/2-hydroxymuconate-6-semialdehyde dehydrogenase: JWS13_12615, JWS13_19015.
Step 3: 2-Hydroxymuconate <=> gamma-Oxalocrotonate (R03966, EC 5.3.2.6). Catalysed by 4-oxalocrotonate tautomerase: JWS13_12565, JWS13_18960, JWS13_28250, JWS13_41120.
Step 4: gamma-Oxalocrotonate <=> 2-Hydroxy-2,4-pentadienoate. gamma-Oxalocrotonate <=> 2-Hydroxy-2,4-pentadienoate + CO2 (R02602, EC 4.1.1.77). Catalysed by 2-oxo-3-hexenedioate decarboxylase: JWS13_12560, JWS13_18955.
- Alternative to steps 2-4: 2-Hydroxymuconate semialdehyde <=> 2-Hydroxy-2,4-pentadienoate. 2-Hydroxy-2,4-pentadienoate + Formate <=> 2-Hydroxymuconate semialdehyde + H2O (R02604, EC 3.7.1.9). Catalysed by 2-hydroxymuconate-semialdehyde hydrolase: JWS13_02075, JWS13_24120.
Step 5: 2-Hydroxy-2,4-pentadienoate <=> 4-Hydroxy-2-oxopentanoate. 2-Hydroxy-2,4-pentadienoate + H2O <=> 4-Hydroxy-2-oxopentanoate (R02601, EC 4.2.1.80). Catalysed by 2-keto-4-pentenoate hydratase: JWS13_02195, JWS13_12195, JWS13_12555, JWS13_18950, JWS13_20470, JWS13_25435.
Step 6: 4-Hydroxy-2-oxopentanoate <=> Pyruvate + Acetaldehyde. Acetaldehyde + Pyruvate <=> 4-Hydroxy-2-oxopentanoate (R00750, EC 4.1.3.39). Catalysed by 4-hydroxy 2-oxovalerate aldolase: dmpG (JWS13_02205), dmpG (JWS13_12185), dmpG (JWS13_12610), dmpG (JWS13_19020), dmpG (JWS13_20460), dmpG (JWS13_25445).
Step 7: Acetaldehyde <=> Acetyl-CoA. Acetaldehyde + CoA + NAD+ <=> Acetyl-CoA + NADH + H+ (R00228, EC 1.2.1.10). Catalysed by acetaldehyde dehydrogenase (acetylating): JWS13_19640; acetaldehyde dehydrogenase: JWS13_02200, JWS13_12190, JWS13_12605, JWS13_19025, JWS13_20465, JWS13_25440.
Step 8: New starting compound: 4-Methylcatechol <=> 2-Hydroxy-5-methyl-cis,cis-muconic semialdehyde. 4-Methylcatechol + Oxygen <=> 2-Hydroxy-5-methyl-cis,cis-muconic semialdehyde (R05295, EC 1.13.11.2). Catalysed by catechol 2,3-dioxygenase: JWS13_24125.
Step 9: 2-Hydroxy-5-methyl-cis,cis-muconic semialdehyde <=> 2-Hydroxy-5-methyl-cis,cis-muconate. 2-Hydroxy-5-methyl-cis,cis-muconic semialdehyde + NAD+ + H2O <=> 2-Hydroxy-5-methyl-cis,cis-muconate + NADH + H+ (R05353, EC 1.2.1.85). Catalysed by aminomuconate-semialdehyde/2-hydroxymuconate-6-semialdehyde dehydrogenase: JWS13_12615, JWS13_19015.
Step 10: 2-Hydroxy-5-methyl-cis,cis-muconate <=> 2-Oxo-5-methyl-cis-muconate (R05389, EC 5.3.2.6). Catalysed by 4-oxalocrotonate tautomerase: JWS13_12565, JWS13_18960, JWS13_28250, JWS13_41120.
Step 11: 2-Oxo-5-methyl-cis-muconate <=> 2-Hydroxy-cis-hex-2,4-dienoate. 2-Oxo-5-methyl-cis-muconate <=> 2-Hydroxy-cis-hex-2,4-dienoate + CO2 (R05374, EC 4.1.1.77). Catalysed by 2-oxo-3-hexenedioate decarboxylase: JWS13_12560, JWS13_18955.
- Alternative to steps 9-11: 2-Hydroxy-5-methyl-cis,cis-muconic semialdehyde <=> 2-Hydroxy-cis-hex-2,4-dienoate. 2-Hydroxy-5-methyl-cis,cis-muconic semialdehyde + H2O <=> Formate + 2-Hydroxy-cis-hex-2,4-dienoate (R05865, EC 3.7.1.9). Catalysed by 2-hydroxymuconate-semialdehyde hydrolase: JWS13_02075, JWS13_24120.
Step 12: 2-Hydroxy-cis-hex-2,4-dienoate <=> 4-Hydroxy-2-oxohexanoic acid. Reaction R05864. No gene is listed for this step.
Step 13: 4-Hydroxy-2-oxohexanoic acid <=> Pyruvate + Propanal. Reaction R05298. No gene is listed for this step.
Step 14: Propanal <=> Propanoyl-CoA. Reaction R09097. No gene is listed for this step.

## Meromycolic acid biosynthesis, initiation and elongation FAS II (KasA) (module M00885, complete in this genome)
Step 1: Acetyl-CoA <=> Malonyl-CoA. ATP + Acetyl-CoA + HCO3- <=> ADP + Orthophosphate + Malonyl-CoA (R00742, EC 6.4.1.2). Catalysed by acetyl-CoA carboxylase, biotin carboxylase subunit: JWS13_24190, JWS13_27665, JWS13_31730; acetyl-CoA carboxylase biotin carboxyl carrier protein: JWS13_09440, JWS13_27660, JWS13_31735; acetyl-CoA/propionyl-CoA/long-chain acyl-CoA carboxylase, biotin carboxylase, biotin carboxyl carrier protein: JWS13_09735, JWS13_15020, JWS13_24705; acetyl-CoA/propionyl-CoA carboxylase carboxyl transferase subunit: JWS13_40195.
